Riboflavin metabolism in [Clostridium] sp. CAG:413 (metagenomic species pangenome msp_0343)
Subsystem of Gut microbiome atlas model msp_0343, a genome-scale metabolic model of [Clostridium] sp. CAG:413 (metagenomic species pangenome msp_0343). It holds 6 reactions.
The model file names no subsystems; reactions are grouped by the subsystem or pathway that their identifiers have in BiGG, VMH, KEGG or MetaCyc, so a group may be only a fragment of its pathway.

- H2O + 5-Amino-6--5-phosphoribitylaminouracil => Phosphate + H+ + 4--1-D-Ribitylamino-5-aminouracil in the cytosol. pyrimidine phosphatase (EC 3.1.3.-), no gene assigned.
- 4--1-D-Ribitylamino-5-aminouracil + 3-4-dihydroxy-2-butanone4-phosphate <=> 2 H2O + Phosphate + H+ + 6-7-Dimethyl-8--1-D-ribityllumazine in the cytosol. 6,7-Dimethyl-8-(1-D-ribityl)lumazine:6,7-dimethyl-8-(1-D-ribityl) (EC 2.5.1.9), no gene assigned.
- 2 6-7-Dimethyl-8--1-D-ribityllumazine => Riboflavin + 4--1-D-Ribitylamino-5-aminouracil in the cytosol. 6,7-Dimethyl-8-(1-D-ribityl)lumazine:6,7-dimethyl-8-(1-D-ribityl) (EC 2.5.1.9), no gene assigned.
- ATP + Riboflavin => ADP + FMN in the cytosol. ATP:riboflavin 5'-phosphotransferase (EC 2.7.1.26), no gene assigned.
- ATP + FMN => PPi + FAD in the cytosol. ATP:FMN adenylyltransferase (EC 2.7.7.2), no gene assigned.
- H2O + FMN => Phosphate + H+ + Riboflavin in the cytosol. Riboflavin-5-phosphate phosphohydrolase (acid optimum) (EC 3.1.3.2), no gene assigned.